Nucleotide metabolism - Paraburkholderia megapolitana
KEGG pathway pmeg01232
Organism: Paraburkholderia megapolitana (Prokaryotes > Bacteria > Betaproteobacteria > Paraburkholderia)
Genes are placed on KEGG's reference pathway by orthology. The organism may not use every step.
Class: Pathway map

Deoxyribonucleotide biosynthesis, ADP/GDP/CDP/UDP => dATP/dGTP/dCTP/dUTP (module M00053, complete in this genome)
(1) ADP => dADP. dADP + Thioredoxin disulfide + H2O <=> Thioredoxin + ADP (R02017, EC 1.17.4.1). Catalysed by ribonucleoside-diphosphate reductase alpha chain: FNZ07_10340, FNZ07_30705; ribonucleoside-diphosphate reductase beta chain: FNZ07_30700.
(2) dADP <=> dATP. ATP + dADP <=> ADP + dATP (R01137, EC 2.7.4.6). Catalysed by nucleoside-diphosphate kinase: FNZ07_25185.
(3) New starting compound: GDP => dGDP. dGDP + Thioredoxin disulfide + H2O <=> GDP + Thioredoxin (R02019, EC 1.17.4.1). Catalysed by ribonucleoside-diphosphate reductase alpha chain: FNZ07_10340, FNZ07_30705; ribonucleoside-diphosphate reductase beta chain: FNZ07_30700.
(4) dGDP <=> dGTP. ATP + dGDP <=> ADP + dGTP (R01857, EC 2.7.4.6). Catalysed by nucleoside-diphosphate kinase: FNZ07_25185.
(5) New starting compound: CDP => dCDP. dCDP + Thioredoxin disulfide + H2O <=> Thioredoxin + CDP (R02024, EC 1.17.4.1). Catalysed by ribonucleoside-diphosphate reductase alpha chain: FNZ07_10340, FNZ07_30705; ribonucleoside-diphosphate reductase beta chain: FNZ07_30700.
(6) dCDP <=> dCTP. ATP + dCDP <=> ADP + dCTP (R02326, EC 2.7.4.6). Catalysed by nucleoside-diphosphate kinase: FNZ07_25185.
(7) New starting compound: UDP <=> dUDP. dUDP + Thioredoxin disulfide + H2O <=> Thioredoxin + UDP (R02018, EC 1.17.4.1). Catalysed by ribonucleoside-diphosphate reductase alpha chain: FNZ07_10340, FNZ07_30705; ribonucleoside-diphosphate reductase beta chain: FNZ07_30700.
(8) dUDP <=> dUTP. ATP + dUDP <=> ADP + dUTP (R02331, EC 2.7.4.6). Catalysed by nucleoside-diphosphate kinase: FNZ07_25185.

Pyrimidine deoxyribonucleotide biosynthesis, UDP => dTTP (module M00938, complete in this genome)
(1) UDP <=> dUDP. Reaction R02018 (FNZ07_10340, FNZ07_30705, FNZ07_30700), as in step 7 of module M00053.
(2) dUDP <=> dUTP. Reaction R02331 (FNZ07_25185), as in step 8 of module M00053.
(3) dUTP => dUMP. dUTP + H2O <=> dUMP + Diphosphate (R02100, EC 3.6.1.23). Catalysed by dUTP diphosphatase: FNZ07_29380.
(4) dUMP => dTMP. dUMP + 5,10-Methylenetetrahydrofolate <=> Dihydrofolate + dTMP (R02101, EC 2.1.1.45). Catalysed by thymidylate synthase: FNZ07_27735.
(5) dTMP => dTDP. ATP + dTMP <=> ADP + dTDP (R02094, EC 2.7.4.9). Catalysed by dTMP kinase: FNZ07_22795.
(6) dTDP <=> dTTP. ATP + dTDP <=> ADP + dTTP (R02093, EC 2.7.4.6). Catalysed by nucleoside-diphosphate kinase: FNZ07_25185.

Guanine ribonucleotide biosynthesis, IMP => GDP,GTP (module M00050, complete in this genome)
(1) IMP => Xanthosine 5'-phosphate. IMP + NAD+ + H2O <=> Xanthosine 5'-phosphate + NADH + H+ (R01130, EC 1.1.1.205). Catalysed by IMP dehydrogenase: guaB (FNZ07_24605).
(2) Xanthosine 5'-phosphate => GMP. ATP + Xanthosine 5'-phosphate + Ammonia <=> AMP + Diphosphate + GMP (R01230, EC 6.3.5.2). Catalysed by GMP synthase (glutamine-hydrolysing): guaA (FNZ07_24595), FNZ07_33325. Alternatively: ATP + Xanthosine 5'-phosphate + L-Glutamine + H2O <=> AMP + Diphosphate + GMP + L-Glutamate (R01231, EC 6.3.5.2). Catalysed by GMP synthase (glutamine-hydrolysing): guaA, FNZ07_33325.
(3) GMP <=> GDP. ATP + GMP <=> ADP + GDP (R00332, EC 2.7.4.8). Catalysed by guanylate kinase: FNZ07_28365.
(4) GDP <=> GTP. ATP + GDP <=> ADP + GTP (R00330, EC 2.7.4.6). Catalysed by nucleoside-diphosphate kinase: FNZ07_25185.

Pyrimidine ribonucleotide biosynthesis, UMP => UDP/UTP,CDP/CTP (module M00052, complete in this genome)
(1) UMP <=> UDP. ATP + UMP <=> ADP + UDP (R00158, EC 2.7.4.22). Catalysed by uridylate kinase: FNZ07_24715.
(2) UDP <=> UTP. ATP + UDP <=> ADP + UTP (R00156, EC 2.7.4.6). Catalysed by nucleoside-diphosphate kinase: FNZ07_25185.
(3) UTP => CTP. ATP + UTP + Ammonia <=> ADP + Orthophosphate + CTP (R00571, EC 6.3.4.2). Catalysed by CTP synthase: FNZ07_25275. Alternatively: ATP + UTP + L-Glutamine + H2O <=> ADP + Orthophosphate + CTP + L-Glutamate (R00573, EC 6.3.4.2). Catalysed by CTP synthase: FNZ07_25275.
(4) CTP <=> CDP. ATP + CDP <=> ADP + CTP (R00570, EC 2.7.4.6). Catalysed by nucleoside-diphosphate kinase: FNZ07_25185.

Adenine ribonucleotide degradation, AMP => Urate (module M00958, complete in this genome)
(1) AMP => IMP. Reaction R00181. No gene is listed for this step.
(2) IMP => Inosine. IMP + H2O <=> Inosine + Orthophosphate (R01126, EC 3.1.3.5). Catalysed by 5'-nucleotidase: FNZ07_30605; 5'/3'-nucleotidase: surE (FNZ07_22280).
(3) From the substrate of step 1: AMP => Adenosine. AMP + H2O <=> Adenosine + Orthophosphate (R00183, EC 3.1.3.5). Catalysed by 5'-nucleotidase: FNZ07_30605; 5'/3'-nucleotidase: surE.
(4) Adenosine => Inosine. Adenosine + H2O <=> Inosine + Ammonia (R01560, EC 3.5.4.4). Catalysed by purine-nucleoside/S-methyl-5'-thioadenosine phosphorylase / adenosine deaminase: pgeF (FNZ07_22320).
(5) Inosine <=> Hypoxanthine. Inosine + Orthophosphate <=> Hypoxanthine + alpha-D-Ribose 1-phosphate (R01863, EC 2.4.2.1). Catalysed by purine-nucleoside/S-methyl-5'-thioadenosine phosphorylase / adenosine deaminase: pgeF.
(6) Hypoxanthine => Xanthine. Hypoxanthine + NAD+ + H2O <=> Xanthine + NADH + H+ (R01768, EC 1.17.1.4). Catalysed by xanthine dehydrogenase YagR molybdenum-binding subunit: FNZ07_08560, FNZ07_08935; xanthine dehydrogenase YagS FAD-binding subunit: FNZ07_08565, FNZ07_08930; xanthine dehydrogenase small subunit: xdhA (FNZ07_16805), xdhA (FNZ07_28125); xanthine dehydrogenase large subunit: xdhB (FNZ07_16810), xdhB (FNZ07_28130); xanthine dehydrogenase YagT iron-sulfur-binding subunit: FNZ07_08570, FNZ07_08925.
(7) Xanthine => Urate. Xanthine + NAD+ + H2O <=> Urate + NADH + H+ (R02103, EC 1.17.1.4). Catalysed by xanthine dehydrogenase YagR molybdenum-binding subunit: FNZ07_08560, FNZ07_08935; xanthine dehydrogenase YagS FAD-binding subunit: FNZ07_08565, FNZ07_08930; xanthine dehydrogenase small subunit: xdhA; xanthine dehydrogenase large subunit: xdhB; xanthine dehydrogenase YagT iron-sulfur-binding subunit: FNZ07_08570, FNZ07_08925.

Adenine ribonucleotide biosynthesis, IMP => ADP,ATP (module M00049, complete in this genome)
(1) IMP => N6-(1,2-Dicarboxyethyl)-AMP. GTP + IMP + L-Aspartate <=> GDP + Orthophosphate + N6-(1,2-Dicarboxyethyl)-AMP (R01135, EC 6.3.4.4). Catalysed by adenylosuccinate synthase: FNZ07_25115.
(2) N6-(1,2-Dicarboxyethyl)-AMP => AMP. N6-(1,2-Dicarboxyethyl)-AMP <=> Fumarate + AMP (R01083, EC 4.3.2.2). Catalysed by adenylosuccinate lyase: purB (FNZ07_15990).
(3) AMP <=> ADP. ATP + AMP <=> 2 ADP (R00127, EC 2.7.4.3). Catalysed by adenylate kinase: FNZ07_29615.
(4) ADP <=> ATP. ATP + NDP <=> ADP + Nucleoside triphosphate (R00331, EC 2.7.4.6). Catalysed by nucleoside-diphosphate kinase: FNZ07_25185.

Guanine ribonucleotide degradation, GMP => Urate (module M00959, complete in this genome)
(1) GMP => Guanosine. GMP + H2O <=> Guanosine + Orthophosphate (R01227, EC 3.1.3.5). Catalysed by 5'-nucleotidase: FNZ07_30605; 5'/3'-nucleotidase: surE.
(2) Guanosine <=> Guanine. Guanosine + Orthophosphate <=> Guanine + alpha-D-Ribose 1-phosphate (R02147, EC 2.4.2.1). Catalysed by purine-nucleoside/S-methyl-5'-thioadenosine phosphorylase / adenosine deaminase: pgeF.
(3) Guanine => Xanthine. Guanine + H2O <=> Xanthine + Ammonia (R01676, EC 3.5.4.3). Catalysed by guanine deaminase: guaD (FNZ07_28145).
(4) Xanthine => Urate. Reaction R02103 (FNZ07_08560, FNZ07_08935, FNZ07_08565, FNZ07_08930, xdhA, xdhB, FNZ07_08570, FNZ07_08925), as in step 7 of module M00958.

Further reactions
- AMP => Adenine. AMP + H2O <=> Adenine + D-Ribose 5-phosphate (R00182, EC 3.2.2.4). Catalysed by AMP nucleosidase: FNZ07_06430.
- Adenine <=> AMP. AMP + Diphosphate <=> Adenine + 5-Phospho-alpha-D-ribose 1-diphosphate (R00190, EC 2.4.2.7). Catalysed by adenine phosphoribosyltransferase: FNZ07_15635.
- Adenine => Hypoxanthine. Adenine + H2O <=> Hypoxanthine + Ammonia (R01244, EC 3.5.4.2). Catalysed by adenine deaminase: FNZ07_28140.
- Hypoxanthine => IMP. IMP + Diphosphate <=> Hypoxanthine + 5-Phospho-alpha-D-ribose 1-diphosphate (R01132, EC 2.4.2.8). Catalysed by hypoxanthine phosphoribosyltransferase: FNZ07_30730.
- dGTP => Deoxyguanosine. dGTP + H2O <=> Deoxyguanosine + Triphosphate (R01856, EC 3.1.5.1). Catalysed by dGTPase: FNZ07_31575.
- dGMP => Deoxyguanosine. dGMP + H2O <=> Deoxyguanosine + Orthophosphate (R01968, EC 3.1.3.5). Catalysed by 5'-nucleotidase: FNZ07_30605; 5'/3'-nucleotidase: surE.
- Guanine => GMP. GMP + Diphosphate <=> Guanine + 5-Phospho-alpha-D-ribose 1-diphosphate (R01229, EC 2.4.2.8). Catalysed by hypoxanthine phosphoribosyltransferase: FNZ07_30730.
- dGMP <=> dGDP. ATP + dGMP <=> ADP + dGDP (R02090, EC 2.7.4.8). Catalysed by guanylate kinase: FNZ07_28365.
- Cytosine => Uracil. Cytosine + H2O <=> Uracil + Ammonia (R00974, EC 3.5.4.1). Catalysed by cytosine/creatinine deaminase: FNZ07_25465.
- Uracil => UMP. UMP + Diphosphate <=> Uracil + 5-Phospho-alpha-D-ribose 1-diphosphate (R00966, EC 2.4.2.9). Catalysed by uracil phosphoribosyltransferase: FNZ07_19465; pyrimidine operon attenuation protein / uracil phosphoribosyltransferase: pyrR (FNZ07_18085).
- UMP => Uridine. UMP + H2O <=> Uridine + Orthophosphate (R00963, EC 3.1.3.5). Catalysed by 5'-nucleotidase: FNZ07_30605; 5'/3'-nucleotidase: surE.
- CMP => Cytidine. CMP + H2O <=> Cytidine + Orthophosphate (R00511, EC 3.1.3.5). Catalysed by 5'-nucleotidase: FNZ07_30605; 5'/3'-nucleotidase: surE.
- CMP <=> CDP. ATP + CMP <=> ADP + CDP (R00512, EC 2.7.4.25). Catalysed by CMP/dCMP kinase: FNZ07_27970.
- Cytidine => Uridine. Cytidine + H2O <=> Uridine + Ammonia (R01878, EC 3.5.4.5). Catalysed by cytidine deaminase: FNZ07_17315.
- dUMP => dUDP. ATP + dUMP <=> ADP + dUDP (R02098, EC 2.7.4.9). Catalysed by dTMP kinase: FNZ07_22795.
- dUMP => Deoxyuridine. dUMP + H2O <=> Deoxyuridine + Orthophosphate (R02102, EC 3.1.3.5). Catalysed by 5'-nucleotidase: FNZ07_30605; 5'/3'-nucleotidase: surE.
- dCMP => Deoxycytidine. dCMP + H2O <=> Deoxycytidine + Orthophosphate (R01664, EC 3.1.3.5). Catalysed by 5'-nucleotidase: FNZ07_30605; 5'/3'-nucleotidase: surE.
- dCMP <=> dCDP. ATP + dCMP <=> ADP + dCDP (R01665, EC 2.7.4.25). Catalysed by CMP/dCMP kinase: FNZ07_27970.
- Deoxycytidine => Deoxyuridine. Deoxycytidine + H2O <=> Deoxyuridine + Ammonia (R02485, EC 3.5.4.5). Catalysed by cytidine deaminase: FNZ07_17315.
- dCTP => dUTP. dCTP + H2O <=> dUTP + Ammonia (R02325, EC 3.5.4.13). Catalysed by dCTP deaminase: FNZ07_18785.
- dTMP => Thymidine. dTMP + H2O <=> Thymidine + Orthophosphate (R01569, EC 3.1.3.5). Catalysed by 5'-nucleotidase: FNZ07_30605; 5'/3'-nucleotidase: surE.
- Thymidine <=> Thymine. Thymidine + Orthophosphate <=> Thymine + 2-Deoxy-D-ribose 1-phosphate (R01570, EC 2.4.2.4). Catalysed by thymidine phosphorylase: deoA (FNZ07_17305), phnN (FNZ07_26555).
- dTTP => dTMP. dTTP + H2O <=> dTMP + Diphosphate (R11323, EC 3.6.1.-). Catalysed by nucleoside triphosphate pyrophosphatase: FNZ07_19430.
- Inosine => Hypoxanthine. Inosine + H2O <=> Hypoxanthine + D-Ribose (R01770, EC 3.2.2.1). Catalysed by purine nucleosidase: FNZ07_10215, FNZ07_17155.
- Adenosine <=> AMP. ATP + Adenosine <=> ADP + AMP (R00185, EC 2.7.1.20). Catalysed by adenosine kinase: FNZ07_30680.
- Adenosine => Adenine. Adenosine + H2O <=> Adenine + D-Ribose (R01245, EC 3.2.2.1). Catalysed by purine nucleosidase: FNZ07_10215, FNZ07_17155.
- Adenosine <=> Adenine. Adenosine + Orthophosphate <=> Adenine + alpha-D-Ribose 1-phosphate (R01561, EC 2.4.2.1). Catalysed by purine-nucleoside/S-methyl-5'-thioadenosine phosphorylase / adenosine deaminase: pgeF.
- Xanthine => Xanthosine 5'-phosphate. Xanthosine 5'-phosphate + Diphosphate <=> Xanthine + 5-Phospho-alpha-D-ribose 1-diphosphate (R02142, EC 2.4.2.8). Catalysed by hypoxanthine phosphoribosyltransferase: FNZ07_30730.
- Xanthosine 5'-phosphate => Xanthosine. Xanthosine 5'-phosphate + H2O <=> Xanthosine + Orthophosphate (R02719, EC 3.1.3.5). Catalysed by 5'-nucleotidase: FNZ07_30605; 5'/3'-nucleotidase: surE.
- Xanthosine => Xanthine. Xanthosine + H2O <=> Xanthine + D-Ribose (R02143, EC 3.2.2.1). Catalysed by purine nucleosidase: FNZ07_10215, FNZ07_17155.
- UTP => UMP. UTP + H2O <=> UMP + Diphosphate (R00662, EC 3.6.1.-). Catalysed by nucleoside triphosphate pyrophosphatase: FNZ07_19430.
- CTP => CMP. CTP + H2O <=> CMP + Diphosphate (R00515, EC 3.6.1.-). Catalysed by nucleoside triphosphate pyrophosphatase: FNZ07_19430.
- Guanosine => Guanine. Guanosine + H2O <=> Guanine + D-Ribose (R01677, EC 3.2.2.1). Catalysed by purine nucleosidase: FNZ07_10215, FNZ07_17155.
- XTP => Xanthosine 5'-phosphate. XTP + H2O <=> Xanthosine 5'-phosphate + Diphosphate (R02720, EC 3.6.1.66). Catalysed by XTP/dITP diphosphohydrolase: rdgB (FNZ07_28380).
- dIDP <=> dITP. ATP + dIDP <=> ADP + dITP (R03530, EC 2.7.4.6). Catalysed by nucleoside-diphosphate kinase: FNZ07_25185.
- dITP => 2'-Deoxyinosine 5'-phosphate. dITP + H2O <=> 2'-Deoxyinosine 5'-phosphate + Diphosphate (R03531, EC 3.6.1.66). Catalysed by XTP/dITP diphosphohydrolase: rdgB.
- 2'-Deoxyinosine 5'-phosphate => Deoxyinosine. 2'-Deoxyinosine 5'-phosphate + H2O <=> Deoxyinosine + Orthophosphate (R12958, EC 3.1.3.5). Catalysed by 5'-nucleotidase: FNZ07_30605; 5'/3'-nucleotidase: surE.
- IDP <=> ITP. ATP + IDP <=> ADP + ITP (R00722, EC 2.7.4.6). Catalysed by nucleoside-diphosphate kinase: FNZ07_25185.
- dAMP <=> dADP. ATP + dAMP <=> ADP + dADP (R01547, EC 2.7.4.3). Catalysed by adenylate kinase: FNZ07_29615.
- dAMP => Deoxyadenosine. dAMP + H2O <=> Deoxyadenosine + Orthophosphate (R02088, EC 3.1.3.5). Catalysed by 5'-nucleotidase: FNZ07_30605; 5'/3'-nucleotidase: surE.

Modules complete in this genome
- Adenine ribonucleotide biosynthesis, IMP => ADP,ATP (M00049)
- Guanine ribonucleotide biosynthesis, IMP => GDP,GTP (M00050)
- Pyrimidine ribonucleotide biosynthesis, UMP => UDP/UTP,CDP/CTP (M00052)
- Deoxyribonucleotide biosynthesis, ADP/GDP/CDP/UDP => dATP/dGTP/dCTP/dUTP (M00053)
- Pyrimidine deoxyribonucleotide biosynthesis, UDP => dTTP (M00938)
- Guanine ribonucleotide degradation, GMP => Urate (M00959)
- Adenine ribonucleotide degradation, AMP => Urate (M00958)
